Pathway: Glycerophospholipid metabolism - Mycoplasmoides genitalium M6282
KEGG pathway mgq00564
Organism: Mycoplasmoides genitalium M6282 (Prokaryotes > Bacteria > Mycoplasmatota > Mycoplasmoides)
The steps and any description are KEGG's general ones. This genome's genes are matched to them by orthology.
Class: Metabolism > Lipid metabolism

## Reactions
- Phosphatidate => CDP-diacylglycerol. CTP + Phosphatidate <=> Diphosphate + CDP-diacylglycerol (R01799, EC 2.7.7.41). Catalysed by phosphatidate cytidylyltransferase: CM3_02695.
- sn-Glycero-3-phosphocholine => sn-Glycerol 3-phosphate + Choline. sn-Glycero-3-phosphocholine + H2O <=> Choline + sn-Glycerol 3-phosphate (R01030, EC 3.1.4.46). Catalysed by glycerophosphoryl diester phosphodiesterase: CM3_01865.
- 1-Acyl-sn-glycerol 3-phosphate => Phosphatidate. Phosphatidate + CoA <=> 1-Acyl-sn-glycerol 3-phosphate + Acyl-CoA (R02241, EC 2.3.1.51). Catalysed by 1-acyl-sn-glycerol-3-phosphate acyltransferase: CM3_01345.
- sn-Glycerol 3-phosphate <=> Glycerone phosphate. sn-Glycerol 3-phosphate + Oxygen <=> Glycerone phosphate + Hydrogen peroxide (R00846, EC 1.1.3.21). Catalysed by glycerol-3-phosphate oxidase: CM3_00220.
- sn-Glycerol 3-phosphate => 1-Acyl-sn-glycerol 3-phosphate. Acyl phosphate + sn-Glycerol 3-phosphate <=> 1-Acyl-sn-glycerol 3-phosphate + Orthophosphate (R12241, EC 2.3.1.275). Catalysed by acyl phosphate:glycerol-3-phosphate acyltransferase: CM3_01550.
- sn-Glycero-3-phosphoethanolamine => Ethanolamine + sn-Glycerol 3-phosphate. sn-Glycero-3-phosphoethanolamine + H2O <=> Ethanolamine + sn-Glycerol 3-phosphate (R01470, EC 3.1.4.46). Catalysed by glycerophosphoryl diester phosphodiesterase: CM3_01865.
- CDP-diacylglycerol => Phosphatidylglycerophosphate. CDP-diacylglycerol + sn-Glycerol 3-phosphate <=> CMP + Phosphatidylglycerophosphate (R01801, EC 2.7.8.5). Catalysed by CDP-diacylglycerol---glycerol-3-phosphate 3-phosphatidyltransferase: CM3_00700.
